A KEGG organism pathway
Organism: Halomonas sp. BDJS001 (Prokaryotes > Bacteria > other Gammaproteobacteria > Halomonas)
The steps and any description are KEGG's general ones. This genome's genes are matched to them by orthology.

[Interactions and regulation (reference wiring, genes placed by orthology)]
- Key: -> activation, -| inhibition, => induced expression, =| repressed expression, --- binding, -+- dissociation, ..> indirect effect, -/- lost interaction, ... state change.
- UDPMurNAc(oyl-L-Ala-D-gamma-Glu-L-Lys-D-Ala-D-Ala) -| OM794_00995 [ampR]
- OM794_00995 [ampR] =| OM794_00990 [ampC]
- OM794_00990 [ampC] -| beta-Lactam antibiotics
- beta-Lactam antibiotics -> OM794_09230 [ampG] (indirect effect)
- OM794_09230 [ampG] -> nagZ (indirect effect)
- nagZ -| OM794_00995 [ampR] (indirect effect)

[Genes]
- OM794_09230: MFS transporter [K08218]
- nagZ (OM794_11955): (GenBank) beta-N-acetylhexosaminidase [K01207; EC 3.2.1.52]
- OM794_00995: LysR family transcriptional regulator [K17850]
- OM794_00990: beta-lactamase [K01467; EC 3.5.2.6]

The pathway described above: beta-Lactam resistance - Halomonas sp. BDJS001
KEGG pathway habd01501
Class: Human Diseases > Drug resistance: antimicrobial

[Modules complete in this genome]
- Multidrug resistance, efflux pump AdeABC (M00649)
